Lightreactions in an organism or community that the file does not name (part 35 of 70)
Subsystem of Model Exported from COBRA Toolbox (emilpaulitz/PCM), a genome-scale metabolic model of an organism or community that the file does not name. It holds 7 reactions and 125 genes.

(continued) ATTanz_1_CG11160 and ATTanz_1_1G15490 and ATTanz_1_1G42390 and ATTanz_1_1G59910 and ATTanz_1_1G70640 and ATTanz_1_2G14190 and ATTanz_1_2G29960 and ATTanz_1_3G30260 and ATTanz_1_4G14150 and ATTanz_1_5G66040 and AtCg00070 and AtCg00080 and AtCg00220 and AtCg00270 and AtCg00300 and AtCg00550 and AtCg00560 and AtCg00570 and AtCg00580 and AtCg00690 and AtCg00700) or (ATTanz_1_CG10040 and ATTanz_1_CG10540 and ATTanz_1_CG10730 and ATTanz_1_CG11360 and ATTanz_1_1G15490 and ATTanz_1_1G42390 and ATTanz_1_1G59910 and ATTanz_1_1G70640 and ATTanz_1_2G14190 and ATTanz_1_2G29960 and ATTanz_1_3G30260 and ATTanz_1_4G14150 and ATTanz_1_5G66040 and AtCg00070 and AtCg00080 and AtCg00220 and AtCg00270 and AtCg00300 and AtCg00550 and AtCg00560 and AtCg00570 and AtCg00580 and AtCg00690 and AtCg00700) or (ATTanz_1_CG10360 and ATTanz_1_CG10430 and ATTanz_1_CG10930 and ATTanz_1_CG10940 and ATTanz_1_1G15490 and ATTanz_1_1G42390 and ATTanz_1_1G59910 and ATTanz_1_1G70640 and ATTanz_1_2G14190 and ATTanz_1_2G29960 and ATTanz_1_3G30260 and ATTanz_1_4G14150 and ATTanz_1_5G66040 and AtCg00070 and AtCg00080 and AtCg00220 and AtCg00270 and AtCg00300 and AtCg00550 and AtCg00560 and AtCg00570 and AtCg00580 and AtCg00690 and AtCg00700) or (ATTanz_1_CG10300 and ATTanz_1_CG10590 and ATTanz_1_CG10730 and ATTanz_1_CG11040 and ATTanz_1_1G15490 and ATTanz_1_1G42390 and ATTanz_1_1G59910 and ATTanz_1_1G70640 and ATTanz_1_2G14190 and ATTanz_1_2G29960 and ATTanz_1_3G30260 and ATTanz_1_4G14150 and ATTanz_1_5G66040 and AtCg00070 and AtCg00080 and AtCg00220 and AtCg00270 and AtCg00300 and AtCg00550 and AtCg00560 and AtCg00570 and AtCg00580 and AtCg00690 and AtCg00700) or (ATTanz_1_CG10190 and ATTanz_1_CG10500 and ATTanz_1_CG10940 and ATTanz_1_CG11030 and ATTanz_1_1G15490 and ATTanz_1_1G42390 and ATTanz_1_1G59910 and ATTanz_1_1G70640 and ATTanz_1_2G14190 and ATTanz_1_2G29960 and ATTanz_1_3G30260 and ATTanz_1_4G14150 and ATTanz_1_5G66040 and AtCg00070 and AtCg00080 and AtCg00220 and AtCg00270 and AtCg00300 and AtCg00550 and AtCg00560 and AtCg00570 and AtCg00580 and AtCg00690 and AtCg00700) or (ATTanz_1_CG10190 and ATTanz_1_CG10500 and ATTanz_1_CG10930 and ATTanz_1_CG11040 and ATTanz_1_1G15490 and ATTanz_1_1G42390 and ATTanz_1_1G59910 and ATTanz_1_1G70640 and ATTanz_1_2G14190 and ATTanz_1_2G29960 and ATTanz_1_3G30260 and ATTanz_1_4G14150 and ATTanz_1_5G66040 and AtCg00070 and AtCg00080 and AtCg00220 and AtCg00270 and AtCg00300 and AtCg00550 and AtCg00560 and AtCg00570 and AtCg00580 and AtCg00690 and AtCg00700) or (ATTanz_1_CG10040 and ATTanz_1_CG10430 and ATTanz_1_CG11040 and ATTanz_1_CG11150 and ATTanz_1_1G15490 and ATTanz_1_1G42390 and ATTanz_1_1G59910 and ATTanz_1_1G70640 and ATTanz_1_2G14190 and ATTanz_1_2G29960 and ATTanz_1_3G30260 and ATTanz_1_4G14150 and ATTanz_1_5G66040 and AtCg00070 and AtCg00080 and AtCg00220 and AtCg00270 and AtCg00300 and AtCg00550 and AtCg00560 and AtCg00570 and AtCg00580 and AtCg00690 and AtCg00700) or (ATTanz_1_CG10040 and ATTanz_1_CG10430 and ATTanz_1_CG11030 and ATTanz_1_CG11160 and ATTanz_1_1G15490 and ATTanz_1_1G42390 and ATTanz_1_1G59910 and ATTanz_1_1G70640 and ATTanz_1_2G14190 and ATTanz_1_2G29960 and ATTanz_1_3G30260 and ATTanz_1_4G14150 and ATTanz_1_5G66040 and AtCg00070 and AtCg00080 and AtCg00220 and AtCg00270 and AtCg00300 and AtCg00550 and AtCg00560 and AtCg00570 and AtCg00580 and AtCg00690 and AtCg00700) or (ATTanz_1_CG10040 and ATTanz_1_CG10430 and ATTanz_1_CG10940 and ATTanz_1_CG11250 and ATTanz_1_1G15490 and ATTanz_1_1G42390 and ATTanz_1_1G59910 and ATTanz_1_1G70640 and ATTanz_1_2G14190 and ATTanz_1_2G29960 and ATTanz_1_3G30260 and ATTanz_1_4G14150 and ATTanz_1_5G66040 and AtCg00070 and AtCg00080 and AtCg00220 and AtCg00270 and AtCg00300 and AtCg00550 and AtCg00560 and AtCg00570 and AtCg00580 and AtCg00690 and AtCg00700) or (ATTanz_1_CG10040 and ATTanz_1_CG10430 and ATTanz_1_CG10930 and ATTanz_1_CG11260 and ATTanz_1_1G15490 and ATTanz_1_1G42390 and ATTanz_1_1G59910 and ATTanz_1_1G70640 and ATTanz_1_2G14190 and ATTanz_1_2G29960 and ATTanz_1_3G30260 and ATTanz_1_4G14150 and ATTanz_1_5G66040 and AtCg00070 and AtCg00080 and AtCg00220 and AtCg00270 and AtCg00300 and AtCg00550 and AtCg00560 and AtCg00570 and AtCg00580 and AtCg00690 and AtCg00700) or (ATTanz_1_CG10040 and ATTanz_1_CG10430 and ATTanz_1_CG10730 and ATTanz_1_CG11460 and ATTanz_1_1G15490 and ATTanz_1_1G42390 and ATTanz_1_1G59910 and ATTanz_1_1G70640 and ATTanz_1_2G14190 and ATTanz_1_2G29960 and ATTanz_1_3G30260 and ATTanz_1_4G14150 and ATTanz_1_5G66040 and AtCg00070 and AtCg00080 and AtCg00220 and AtCg00270 and AtCg00300 and AtCg00550 and AtCg00560 and AtCg00570 and AtCg00580 and AtCg00690 and AtCg00700) or (ATTanz_1_CG10190 and ATTanz_1_CG10590 and ATTanz_1_CG10930 and ATTanz_1_CG10940 and ATTanz_1_1G15490 and ATTanz_1_1G42390 and ATTanz_1_1G59910 and ATTanz_1_1G70640 and ATTanz_1_2G14190 and ATTanz_1_2G29960 and ATTanz_1_3G30260 and ATTanz_1_4G14150 and ATTanz_1_5G66040 and AtCg00070 and AtCg00080 and AtCg00220 and AtCg00270 and AtCg00300 and AtCg00550 and AtCg00560 and AtCg00570 and AtCg00580 and AtCg00690 and AtCg00700) or (ATTanz_1_CG10040 and ATTanz_1_CG10540 and ATTanz_1_CG11030 and ATTanz_1_CG11040 and ATTanz_1_1G15490 and ATTanz_1_1G42390 and ATTanz_1_1G59910 and ATTanz_1_1G70640 and ATTanz_1_2G14190 and ATTanz_1_2G29960 and ATTanz_1_3G30260 and ATTanz_1_4G14150 and ATTanz_1_5G66040 and AtCg00070 and AtCg00080 and AtCg00220 and AtCg00270 and AtCg00300 and AtCg00550 and AtCg00560 and AtCg00570 and AtCg00580 and AtCg00690 and AtCg00700) or (ATTanz_1_CG10110 and ATTanz_1_CG10540 and ATTanz_1_CG10730 and ATTanz_1_CG11260 and ATTanz_1_1G15490 and ATTanz_1_1G42390 and ATTanz_1_1G59910 and ATTanz_1_1G70640 and ATTanz_1_2G14190 and ATTanz_1_2G29960 and ATTanz_1_3G30260 and ATTanz_1_4G14150 and ATTanz_1_5G66040 and AtCg00070 and AtCg00080 and AtCg00220 and AtCg00270 and AtCg00300 and AtCg00550 and AtCg00560 and AtCg00570 and AtCg00580 and AtCg00690 and AtCg00700) or (ATTanz_1_CG10360 and ATTanz_1_CG10500 and ATTanz_1_CG10730 and ATTanz_1_CG11040 and ATTanz_1_1G15490 and ATTanz_1_1G42390 and ATTanz_1_1G59910 and ATTanz_1_1G70640 and ATTanz_1_2G14190 and ATTanz_1_2G29960 and ATTanz_1_3G30260 and ATTanz_1_4G14150 and ATTanz_1_5G66040 and AtCg00070 and AtCg00080 and AtCg00220 and AtCg00270 and AtCg00300 and AtCg00550 and AtCg00560 and AtCg00570 and AtCg00580 and AtCg00690 and AtCg00700) or (ATTanz_1_CG10110 and ATTanz_1_CG10430 and ATTanz_1_CG10940 and ATTanz_1_CG11150 and ATTanz_1_1G15490 and ATTanz_1_1G42390 and ATTanz_1_1G59910 and ATTanz_1_1G70640 and ATTanz_1_2G14190 and ATTanz_1_2G29960 and ATTanz_1_3G30260 and ATTanz_1_4G14150 and ATTanz_1_5G66040 and AtCg00070 and AtCg00080 and AtCg00220 and AtCg00270 and AtCg00300 and AtCg00550 and AtCg00560 and AtCg00570 and AtCg00580 and AtCg00690 and AtCg00700) or (ATTanz_1_CG10110 and ATTanz_1_CG10430 and ATTanz_1_CG10930 and ATTanz_1_CG11160 and ATTanz_1_1G15490 and ATTanz_1_1G42390 and ATTanz_1_1G59910 and ATTanz_1_1G70640 and ATTanz_1_2G14190 and ATTanz_1_2G29960 and ATTanz_1_3G30260 and ATTanz_1_4G14150 and ATTanz_1_5G66040 and AtCg00070 and AtCg00080 and AtCg00220 and AtCg00270 and AtCg00300 and AtCg00550 and AtCg00560 and AtCg00570 and AtCg00580 and AtCg00690 and AtCg00700) or (ATTanz_1_CG10110 and ATTanz_1_CG10430 and ATTanz_1_CG10730 and ATTanz_1_CG11360 and ATTanz_1_1G15490 and ATTanz_1_1G42390 and ATTanz_1_1G59910 and ATTanz_1_1G70640 and ATTanz_1_2G14190 and ATTanz_1_2G29960 and ATTanz_1_3G30260 and ATTanz_1_4G14150 and ATTanz_1_5G66040 and AtCg00070 and AtCg00080 and AtCg00220 and AtCg00270 and AtCg00300 and AtCg00550 and AtCg00560 and AtCg00570 and AtCg00580 and AtCg00690 and AtCg00700) or (ATTanz_1_CG10040 and ATTanz_1_CG10500 and ATTanz_1_CG10940 and ATTanz_1_CG11150 and ATTanz_1_1G15490 and ATTanz_1_1G42390 and ATTanz_1_1G59910 and ATTanz_1_1G70640 and ATTanz_1_2G14190 and ATTanz_1_2G29960 and ATTanz_1_3G30260 and ATTanz_1_4G14150 and ATTanz_1_5G66040 and AtCg00070 and AtCg00080 and AtCg00220 and AtCg00270 and AtCg00300 and AtCg00550 and AtCg00560 and AtCg00570 and AtCg00580 and AtCg00690 and AtCg00700) or (ATTanz_1_CG10040 and ATTanz_1_CG10500 and ATTanz_1_CG10930 and ATTanz_1_CG11160 and ATTanz_1_1G15490 and ATTanz_1_1G42390 and ATTanz_1_1G59910 and ATTanz_1_1G70640 and ATTanz_1_2G14190 and ATTanz_1_2G29960 and ATTanz_1_3G30260 and ATTanz_1_4G14150 and ATTanz_1_5G66040 and AtCg00070 and AtCg00080 and AtCg00220 and AtCg00270 and AtCg00300 and AtCg00550 and AtCg00560 and AtCg00570 and AtCg00580 and AtCg00690 and AtCg00700) or (ATTanz_1_CG10040 and ATTanz_1_CG10500 and ATTanz_1_CG10730 and ATTanz_1_CG11360 and ATTanz_1_1G15490 and ATTanz_1_1G42390 and ATTanz_1_1G59910 and ATTanz_1_1G70640 and ATTanz_1_2G14190 and ATTanz_1_2G29960 and ATTanz_1_3G30260 and ATTanz_1_4G14150 and ATTanz_1_5G66040 and AtCg00070 and AtCg00080 and AtCg00220 and AtCg00270 and AtCg00300 and AtCg00550 and AtCg00560 and AtCg00570 and AtCg00580 and AtCg00690 and AtCg00700) or (ATTanz_1_CG10360 and ATTanz_1_CG10590 and ATTanz_1_CG10730 and ATTanz_1_CG10940 and ATTanz_1_1G15490 and ATTanz_1_1G42390 and ATTanz_1_1G59910 and ATTanz_1_1G70640 and ATTanz_1_2G14190 and ATTanz_1_2G29960 and ATTanz_1_3G30260 and ATTanz_1_4G14150 and ATTanz_1_5G66040 and AtCg00070 and AtCg00080 and AtCg00220 and AtCg00270 and AtCg00300 and AtCg00550 and AtCg00560 and AtCg00570 and AtCg00580 and AtCg00690 and AtCg00700) or (ATTanz_1_CG10300 and ATTanz_1_CG10430 and ATTanz_1_CG10730 and ATTanz_1_CG11160 and ATTanz_1_1G15490 and ATTanz_1_1G42390 and ATTanz_1_1G59910 and ATTanz_1_1G70640 and ATTanz_1_2G14190 and ATTanz_1_2G29960 and ATTanz_1_3G30260 and ATTanz_1_4G14150 and ATTanz_1_5G66040 and AtCg00070 and AtCg00080 and AtCg00220 and AtCg00270 and AtCg00300 and AtCg00550 and AtCg00560 and AtCg00570 and AtCg00580 and AtCg00690 and AtCg00700) or (ATTanz_1_CG10190 and ATTanz_1_CG10540 and ATTanz_1_CG10730 and ATTanz_1_CG11160 and ATTanz_1_1G15490 and ATTanz_1_1G42390 and ATTanz_1_1G59910 and ATTanz_1_1G70640 and ATTanz_1_2G14190 and ATTanz_1_2G29960 and ATTanz_1_3G30260 and ATTanz_1_4G14150 and ATTanz_1_5G66040 and AtCg00070 and AtCg00080 and AtCg00220 and AtCg00270 and AtCg00300 and AtCg00550 and AtCg00560 and AtCg00570 and AtCg00580 and AtCg00690 and AtCg00700) or (ATTanz_1_CG10110 and ATTanz_1_CG10540 and ATTanz_1_CG10940 and ATTanz_1_CG11030 and ATTanz_1_1G15490 and ATTanz_1_1G42390 and ATTanz_1_1G59910 and ATTanz_1_1G70640 and ATTanz_1_2G14190 and ATTanz_1_2G29960 and ATTanz_1_3G30260 and ATTanz_1_4G14150 and ATTanz_1_5G66040 and AtCg00070 and AtCg00080 and AtCg00220 and AtCg00270 and AtCg00300 and AtCg00550 and AtCg00560 and AtCg00570 and AtCg00580 and AtCg00690 and AtCg00700) or (ATTanz_1_CG10110 and ATTanz_1_CG10540 and ATTanz_1_CG10930 and ATTanz_1_CG11040 and ATTanz_1_1G15490 and ATTanz_1_1G42390 and ATTanz_1_1G59910 and ATTanz_1_1G70640 and ATTanz_1_2G14190 and ATTanz_1_2G29960 and ATTanz_1_3G30260 and ATTanz_1_4G14150 and ATTanz_1_5G66040 and AtCg00070 and AtCg00080 and AtCg00220 and AtCg00270 and AtCg00300 and AtCg00550 and AtCg00560 and AtCg00570 and AtCg00580 and AtCg00690 and AtCg00700) or (ATTanz_1_CG10040 and ATTanz_1_CG10590 and ATTanz_1_CG10730 and ATTanz_1_CG11260 and ATTanz_1_1G15490 and ATTanz_1_1G42390 and ATTanz_1_1G59910 and ATTanz_1_1G70640 and ATTanz_1_2G14190 and ATTanz_1_2G29960 and ATTanz_1_3G30260 and ATTanz_1_4G14150 and ATTanz_1_5G66040 and AtCg00070 and AtCg00080 and AtCg00220 and AtCg00270 and AtCg00300 and AtCg00550 and AtCg00560 and AtCg00570 and AtCg00580 and AtCg00690 and AtCg00700) or (ATTanz_1_CG10300 and ATTanz_1_CG10540 and ATTanz_1_CG10730 and ATTanz_1_CG11040 and ATTanz_1_1G15490 and ATTanz_1_1G42390 and ATTanz_1_1G59910 and ATTanz_1_1G70640 and ATTanz_1_2G14190 and ATTanz_1_2G29960 and ATTanz_1_3G30260 and ATTanz_1_4G14150 and ATTanz_1_5G66040 and AtCg00070 and AtCg00080 and AtCg00220 and AtCg00270 and AtCg00300 and AtCg00550 and AtCg00560 and AtCg00570 and AtCg00580 and AtCg00690 and AtCg00700) or (ATTanz_1_CG10190 and ATTanz_1_CG10430 and ATTanz_1_CG10730 and ATTanz_1_CG11260 and ATTanz_1_1G15490 and ATTanz_1_1G42390 and ATTanz_1_1G59910 and ATTanz_1_1G70640 and ATTanz_1_2G14190 and ATTanz_1_2G29960 and ATTanz_1_3G30260 and ATTanz_1_4G14150 and ATTanz_1_5G66040 and AtCg00070 and AtCg00080 and AtCg00220 and AtCg00270 and AtCg00300 and AtCg00550 and AtCg00560 and AtCg00570 and AtCg00580 and AtCg00690 and AtCg00700) or (ATTanz_1_CG10110 and ATTanz_1_CG10430 and ATTanz_1_CG11030 and ATTanz_1_CG11040 and ATTanz_1_1G15490 and ATTanz_1_1G42390 and ATTanz_1_1G59910 and ATTanz_1_1G70640 and ATTanz_1_2G14190 and ATTanz_1_2G29960 and ATTanz_1_3G30260 and ATTanz_1_4G14150 and ATTanz_1_5G66040 and AtCg00070 and AtCg00080 and AtCg00220 and AtCg00270 and AtCg00300 and AtCg00550 and AtCg00560 and AtCg00570 and AtCg00580 and AtCg00690 and AtCg00700) or (ATTanz_1_CG10040 and ATTanz_1_CG10500 and ATTanz_1_CG11030 and ATTanz_1_CG11040 and ATTanz_1_1G15490 and ATTanz_1_1G42390 and ATTanz_1_1G59910 and ATTanz_1_1G70640 and ATTanz_1_2G14190 and ATTanz_1_2G29960 and ATTanz_1_3G30260 and ATTanz_1_4G14150 and ATTanz_1_5G66040 and AtCg00070 and AtCg00080 and AtCg00220 and AtCg00270 and AtCg00300 and AtCg00550 and AtCg00560 and AtCg00570 and AtCg00580 and AtCg00690 and AtCg00700) or (ATTanz_1_CG10300 and ATTanz_1_CG10430 and ATTanz_1_CG10930 and ATTanz_1_CG10940 and ATTanz_1_1G15490 and ATTanz_1_1G42390 and ATTanz_1_1G59910 and ATTanz_1_1G70640 and ATTanz_1_2G14190 and ATTanz_1_2G29960 and ATTanz_1_3G30260 and ATTanz_1_4G14150 and ATTanz_1_5G66040 and AtCg00070 and AtCg00080 and AtCg00220 and AtCg00270 and AtCg00300 and AtCg00550 and AtCg00560 and AtCg00570 and AtCg00580 and AtCg00690 and AtCg00700) or (ATTanz_1_CG10190 and ATTanz_1_CG10540 and ATTanz_1_CG10930 and ATTanz_1_CG10940 and ATTanz_1_1G15490 and ATTanz_1_1G42390 and ATTanz_1_1G59910 and ATTanz_1_1G70640 and ATTanz_1_2G14190 and ATTanz_1_2G29960 and ATTanz_1_3G30260 and ATTanz_1_4G14150 and ATTanz_1_5G66040 and AtCg00070 and AtCg00080 and AtCg00220 and AtCg00270 and AtCg00300 and AtCg00550 and AtCg00560 and AtCg00570 and AtCg00580 and AtCg00690 and AtCg00700) or (ATTanz_1_CG10110 and ATTanz_1_CG10500 and ATTanz_1_CG10730 and ATTanz_1_CG11260 and ATTanz_1_1G15490 and ATTanz_1_1G42390 and ATTanz_1_1G59910 and ATTanz_1_1G70640 and ATTanz_1_2G14190 and ATTanz_1_2G29960 and ATTanz_1_3G30260 and ATTanz_1_4G14150 and ATTanz_1_5G66040 and AtCg00070 and AtCg00080 and AtCg00220 and AtCg00270 and AtCg00300 and AtCg00550 and AtCg00560 and AtCg00570 and AtCg00580 and AtCg00690 and AtCg00700) or (ATTanz_1_CG10040 and ATTanz_1_CG10590 and ATTanz_1_CG10940 and ATTanz_1_CG11030 and ATTanz_1_1G15490 and ATTanz_1_1G42390 and ATTanz_1_1G59910 and ATTanz_1_1G70640 and ATTanz_1_2G14190 and ATTanz_1_2G29960 and ATTanz_1_3G30260 and ATTanz_1_4G14150 and ATTanz_1_5G66040 and AtCg00070 and AtCg00080 and AtCg00220 and AtCg00270 and AtCg00300 and AtCg00550 and AtCg00560 and AtCg00570 and AtCg00580 and AtCg00690 and AtCg00700) or (ATTanz_1_CG10040 and ATTanz_1_CG10590 and ATTanz_1_CG10930 and ATTanz_1_CG11040 and ATTanz_1_1G15490 and ATTanz_1_1G42390 and ATTanz_1_1G59910 and ATTanz_1_1G70640 and ATTanz_1_2G14190 and ATTanz_1_2G29960 and ATTanz_1_3G30260 and ATTanz_1_4G14150 and ATTanz_1_5G66040 and AtCg00070 and AtCg00080 and AtCg00220 and AtCg00270 and AtCg00300 and AtCg00550 and AtCg00560 and AtCg00570 and AtCg00580 and AtCg00690 and AtCg00700) or (ATTanz_1_CG10190 and ATTanz_1_CG10430 and ATTanz_1_CG10940 and ATTanz_1_CG11030 and ATTanz_1_1G15490 and ATTanz_1_1G42390 and ATTanz_1_1G59910 and ATTanz_1_1G70640 and ATTanz_1_2G14190 and ATTanz_1_2G29960 and ATTanz_1_3G30260 and ATTanz_1_4G14150 and ATTanz_1_5G66040 and AtCg00070 and AtCg00080 and AtCg00220 and AtCg00270 and AtCg00300 and AtCg00550 and AtCg00560 and AtCg00570 and AtCg00580 and AtCg00690 and AtCg00700) or (ATTanz_1_CG10190 and ATTanz_1_CG10430 and ATTanz_1_CG10930 and ATTanz_1_CG11040 and ATTanz_1_1G15490 and ATTanz_1_1G42390 and ATTanz_1_1G59910 and ATTanz_1_1G70640 and ATTanz_1_2G14190 and ATTanz_1_2G29960 and ATTanz_1_3G30260 and ATTanz_1_4G14150 and ATTanz_1_5G66040 and AtCg00070 and AtCg00080 and AtCg00220 and AtCg00270 and AtCg00300 and AtCg00550 and AtCg00560 and AtCg00570 and AtCg00580 and AtCg00690 and AtCg00700) or (ATTanz_1_CG10110 and ATTanz_1_CG10590 and ATTanz_1_CG10730 and ATTanz_1_CG11160 and ATTanz_1_1G15490 and ATTanz_1_1G42390 and ATTanz_1_1G59910 and ATTanz_1_1G70640 and ATTanz_1_2G14190 and ATTanz_1_2G29960 and ATTanz_1_3G30260 and ATTanz_1_4G14150 and ATTanz_1_5G66040 and AtCg00070 and AtCg00080 and AtCg00220 and AtCg00270 and AtCg00300 and AtCg00550 and AtCg00560 and AtCg00570 and AtCg00580 and AtCg00690 and AtCg00700) or (ATTanz_1_CG10190 and ATTanz_1_CG10500 and ATTanz_1_CG10730 and ATTanz_1_CG11160 and ATTanz_1_1G15490 and ATTanz_1_1G42390 and ATTanz_1_1G59910 and ATTanz_1_1G70640 and ATTanz_1_2G14190 and ATTanz_1_2G29960 and ATTanz_1_3G30260 and ATTanz_1_4G14150 and ATTanz_1_5G66040 and AtCg00070 and AtCg00080 and AtCg00220 and AtCg00270 and AtCg00300 and AtCg00550 and AtCg00560 and AtCg00570 and AtCg00580 and AtCg00690 and AtCg00700) or (ATTanz_1_CG10110 and ATTanz_1_CG10500 and ATTanz_1_CG10940 and ATTanz_1_CG11030 and ATTanz_1_1G15490 and ATTanz_1_1G42390 and ATTanz_1_1G59910 and ATTanz_1_1G70640 and ATTanz_1_2G14190 and ATTanz_1_2G29960 and ATTanz_1_3G30260 and ATTanz_1_4G14150 and ATTanz_1_5G66040 and AtCg00070 and AtCg00080 and AtCg00220 and AtCg00270 and AtCg00300 and AtCg00550 and AtCg00560 and AtCg00570 and AtCg00580 and AtCg00690 and AtCg00700) or (ATTanz_1_CG10110 and ATTanz_1_CG10500 and ATTanz_1_CG10930 and ATTanz_1_CG11040 and ATTanz_1_1G15490 and ATTanz_1_1G42390 and ATTanz_1_1G59910 and ATTanz_1_1G70640 and ATTanz_1_2G14190 and ATTanz_1_2G29960 and ATTanz_1_3G30260 and ATTanz_1_4G14150 and ATTanz_1_5G66040 and AtCg00070 and AtCg00080 and AtCg00220 and AtCg00270 and AtCg00300 and AtCg00550 and AtCg00560 and AtCg00570 and AtCg00580 and AtCg00690 and AtCg00700) or (ATTanz_1_CG10360 and ATTanz_1_CG10540 and ATTanz_1_CG10730 and ATTanz_1_CG10940 and ATTanz_1_1G15490 and ATTanz_1_1G42390 and ATTanz_1_1G59910 and ATTanz_1_1G70640 and ATTanz_1_2G14190 and ATTanz_1_2G29960 and ATTanz_1_3G30260 and ATTanz_1_4G14150 and ATTanz_1_5G66040 and AtCg00070 and AtCg00080 and AtCg00220 and AtCg00270 and AtCg00300 and AtCg00550 and AtCg00560 and AtCg00570 and AtCg00580 and AtCg00690 and AtCg00700) or (ATTanz_1_CG10300 and ATTanz_1_CG10500 and ATTanz_1_CG10730 and ATTanz_1_CG11040 and ATTanz_1_1G15490 and ATTanz_1_1G42390 and ATTanz_1_1G59910 and ATTanz_1_1G70640 and ATTanz_1_2G14190 and ATTanz_1_2G29960 and ATTanz_1_3G30260 and ATTanz_1_4G14150 and ATTanz_1_5G66040 and AtCg00070 and AtCg00080 and AtCg00220 and AtCg00270 and AtCg00300 and AtCg00550 and AtCg00560 and AtCg00570 and AtCg00580 and AtCg00690 and AtCg00700) or (ATTanz_1_CG10110 and ATTanz_1_CG10590 and ATTanz_1_CG10930 and ATTanz_1_CG10940 and ATTanz_1_1G15490 and ATTanz_1_1G42390 and ATTanz_1_1G59910 and ATTanz_1_1G70640 and ATTanz_1_2G14190 and ATTanz_1_2G29960 and ATTanz_1_3G30260 and ATTanz_1_4G14150 and ATTanz_1_5G66040 and AtCg00070 and AtCg00080 and AtCg00220 and AtCg00270 and AtCg00300 and AtCg00550 and AtCg00560 and AtCg00570 and AtCg00580 and AtCg00690 and AtCg00700) or (ATTanz_1_CG10040 and ATTanz_1_CG10540 and ATTanz_1_CG10730 and ATTanz_1_CG11260 and ATTanz_1_1G15490 and ATTanz_1_1G42390 and ATTanz_1_1G59910 and ATTanz_1_1G70640 and ATTanz_1_2G14190 and ATTanz_1_2G29960 and ATTanz_1_3G30260 and ATTanz_1_4G14150 and ATTanz_1_5G66040 and AtCg00070 and AtCg00080 and AtCg00220 and AtCg00270 and AtCg00300 and AtCg00550 and AtCg00560 and AtCg00570 and AtCg00580 and AtCg00690 and AtCg00700) or (ATTanz_1_CG10360 and ATTanz_1_CG10430 and ATTanz_1_CG10730 and ATTanz_1_CG11040 and ATTanz_1_1G15490 and ATTanz_1_1G42390 and ATTanz_1_1G59910 and ATTanz_1_1G70640 and ATTanz_1_2G14190 and ATTanz_1_2G29960 and ATTanz_1_3G30260 and ATTanz_1_4G14150 and ATTanz_1_5G66040 and AtCg00070 and AtCg00080 and AtCg00220 and AtCg00270 and AtCg00300 and AtCg00550 and AtCg00560 and AtCg00570 and AtCg00580 and AtCg00690 and AtCg00700) or (ATTanz_1_CG10300 and ATTanz_1_CG10590 and ATTanz_1_CG10730 and ATTanz_1_CG10940 and ATTanz_1_1G15490 and ATTanz_1_1G42390 and ATTanz_1_1G59910 and ATTanz_1_1G70640 and ATTanz_1_2G14190 and ATTanz_1_2G29960 and ATTanz_1_3G30260 and ATTanz_1_4G14150 and ATTanz_1_5G66040 and AtCg00070 and AtCg00080 and AtCg00220 and AtCg00270 and AtCg00300 and AtCg00550 and AtCg00560 and AtCg00570 and AtCg00580 and AtCg00690 and AtCg00700) or (ATTanz_1_CG10190 and ATTanz_1_CG10500 and ATTanz_1_CG10930 and ATTanz_1_CG10940 and ATTanz_1_1G15490 and ATTanz_1_1G42390 and ATTanz_1_1G59910 and ATTanz_1_1G70640 and ATTanz_1_2G14190 and ATTanz_1_2G29960 and ATTanz_1_3G30260 and ATTanz_1_4G14150 and ATTanz_1_5G66040 and AtCg00070 and AtCg00080 and AtCg00220 and AtCg00270 and AtCg00300 and AtCg00550 and AtCg00560 and AtCg00570 and AtCg00580 and AtCg00690 and AtCg00700) or (ATTanz_1_CG10040 and ATTanz_1_CG10430 and ATTanz_1_CG10940 and ATTanz_1_CG11150 and ATTanz_1_1G15490 and ATTanz_1_1G42390 and ATTanz_1_1G59910 and ATTanz_1_1G70640 and ATTanz_1_2G14190 and ATTanz_1_2G29960 and ATTanz_1_3G30260 and ATTanz_1_4G14150 and ATTanz_1_5G66040 and AtCg00070 and AtCg00080 and AtCg00220 and AtCg00270 and AtCg00300 and AtCg00550 and AtCg00560 and AtCg00570 and AtCg00580 and AtCg00690 and AtCg00700) or (ATTanz_1_CG10040 and ATTanz_1_CG10430 and ATTanz_1_CG10930 and ATTanz_1_CG11160 and ATTanz_1_1G15490 and ATTanz_1_1G42390 and ATTanz_1_1G59910 and ATTanz_1_1G70640 and ATTanz_1_2G14190 and ATTanz_1_2G29960 and ATTanz_1_3G30260 and ATTanz_1_4G14150 and ATTanz_1_5G66040 and AtCg00070 and AtCg00080 and AtCg00220 and AtCg00270 and AtCg00300 and AtCg00550 and AtCg00560 and AtCg00570 and AtCg00580 and AtCg00690 and AtCg00700) or (ATTanz_1_CG10040 and ATTanz_1_CG10430 and ATTanz_1_CG10730 and ATTanz_1_CG11360 and ATTanz_1_1G15490 and ATTanz_1_1G42390 and ATTanz_1_1G59910 and ATTanz_1_1G70640 and ATTanz_1_2G14190 and ATTanz_1_2G29960 and ATTanz_1_3G30260 and ATTanz_1_4G14150 and ATTanz_1_5G66040 and AtCg00070 and AtCg00080 and AtCg00220 and AtCg00270 and AtCg00300 and AtCg00550 and AtCg00560 and AtCg00570 and AtCg00580 and AtCg00690 and AtCg00700) or (ATTanz_1_CG10190 and ATTanz_1_CG10590 and ATTanz_1_CG10730 and ATTanz_1_CG11040 and ATTanz_1_1G15490 and ATTanz_1_1G42390 and ATTanz_1_1G59910 and ATTanz_1_1G70640 and ATTanz_1_2G14190 and ATTanz_1_2G29960 and ATTanz_1_3G30260 and ATTanz_1_4G14150 and ATTanz_1_5G66040 and AtCg00070 and AtCg00080 and AtCg00220 and AtCg00270 and AtCg00300 and AtCg00550 and AtCg00560 and AtCg00570 and AtCg00580 and AtCg00690 and AtCg00700) or (ATTanz_1_CG10040 and ATTanz_1_CG10540 and ATTanz_1_CG10940 and ATTanz_1_CG11030 and ATTanz_1_1G15490 and ATTanz_1_1G42390 and ATTanz_1_1G59910 and ATTanz_1_1G70640 and ATTanz_1_2G14190 and ATTanz_1_2G29960 and ATTanz_1_3G30260 and ATTanz_1_4G14150 and ATTanz_1_5G66040 and AtCg00070 and AtCg00080 and AtCg00220 and AtCg00270 and AtCg00300 and AtCg00550 and AtCg00560 and AtCg00570 and AtCg00580 and AtCg00690 and AtCg00700) or (ATTanz_1_CG10040 and ATTanz_1_CG10540 and ATTanz_1_CG10930 and ATTanz_1_CG11040 and ATTanz_1_1G15490 and ATTanz_1_1G42390 and ATTanz_1_1G59910 and ATTanz_1_1G70640 and ATTanz_1_2G14190 and ATTanz_1_2G29960 and ATTanz_1_3G30260 and ATTanz_1_4G14150 and ATTanz_1_5G66040 and AtCg00070 and AtCg00080 and AtCg00220 and AtCg00270 and AtCg00300 and AtCg00550 and AtCg00560 and AtCg00570 and AtCg00580 and AtCg00690 and AtCg00700) or (ATTanz_1_CG10110 and ATTanz_1_CG10540 and ATTanz_1_CG10730 and ATTanz_1_CG11160 and ATTanz_1_1G15490 and ATTanz_1_1G42390 and ATTanz_1_1G59910 and ATTanz_1_1G70640 and ATTanz_1_2G14190 and ATTanz_1_2G29960 and ATTanz_1_3G30260 and ATTanz_1_4G14150 and ATTanz_1_5G66040 and AtCg00070 and AtCg00080 and AtCg00220 and AtCg00270 and AtCg00300 and AtCg00550 and AtCg00560 and AtCg00570 and AtCg00580 and AtCg00690 and AtCg00700) or (ATTanz_1_CG10040 and ATTanz_1_CG10430 and ATTanz_1_CG11030 and ATTanz_1_CG11040 and ATTanz_1_1G15490 and ATTanz_1_1G42390 and ATTanz_1_1G59910 and ATTanz_1_1G70640 and ATTanz_1_2G14190 and ATTanz_1_2G29960 and ATTanz_1_3G30260 and ATTanz_1_4G14150 and ATTanz_1_5G66040 and AtCg00070 and AtCg00080 and AtCg00220 and AtCg00270 and AtCg00300 and AtCg00550 and AtCg00560 and AtCg00570 and AtCg00580 and AtCg00690 and AtCg00700) or (ATTanz_1_CG10360 and ATTanz_1_CG10500 and ATTanz_1_CG10730 and ATTanz_1_CG10940 and ATTanz_1_1G15490 and ATTanz_1_1G42390 and ATTanz_1_1G59910 and ATTanz_1_1G70640 and ATTanz_1_2G14190 and ATTanz_1_2G29960 and ATTanz_1_3G30260 and ATTanz_1_4G14150 and ATTanz_1_5G66040 and AtCg00070 and AtCg00080 and AtCg00220 and AtCg00270 and AtCg00300 and AtCg00550 and AtCg00560 and AtCg00570 and AtCg00580 and AtCg00690 and AtCg00700) or (ATTanz_1_CG10110 and ATTanz_1_CG10430 and ATTanz_1_CG10730 and ATTanz_1_CG11260 and ATTanz_1_1G15490 and ATTanz_1_1G42390 and ATTanz_1_1G59910 and ATTanz_1_1G70640 and ATTanz_1_2G14190 and ATTanz_1_2G29960 and ATTanz_1_3G30260 and ATTanz_1_4G14150 and ATTanz_1_5G66040 and AtCg00070 and AtCg00080 and AtCg00220 and AtCg00270 and AtCg00300 and AtCg00550 and AtCg00560 and AtCg00570 and AtCg00580 and AtCg00690 and AtCg00700) or (ATTanz_1_CG10040 and ATTanz_1_CG10500 and ATTanz_1_CG10730 and ATTanz_1_CG11260 and ATTanz_1_1G15490 and ATTanz_1_1G42390 and ATTanz_1_1G59910 and ATTanz_1_1G70640 and ATTanz_1_2G14190 and ATTanz_1_2G29960 and ATTanz_1_3G30260 and ATTanz_1_4G14150 and ATTanz_1_5G66040 and AtCg00070 and AtCg00080 and AtCg00220 and AtCg00270 and AtCg00300 and AtCg00550 and AtCg00560 and AtCg00570 and AtCg00580 and AtCg00690 and AtCg00700) or (ATTanz_1_CG10110 and ATTanz_1_CG10540 and ATTanz_1_CG10930 and ATTanz_1_CG10940 and ATTanz_1_1G15490 and ATTanz_1_1G42390 and ATTanz_1_1G59910 and ATTanz_1_1G70640 and ATTanz_1_2G14190 and ATTanz_1_2G29960 and ATTanz_1_3G30260 and ATTanz_1_4G14150 and ATTanz_1_5G66040 and AtCg00070 and AtCg00080 and AtCg00220 and AtCg00270 and AtCg00300 and AtCg00550 and AtCg00560 and AtCg00570 and AtCg00580 and AtCg00690 and AtCg00700) or (ATTanz_1_CG10040 and ATTanz_1_CG10590 and ATTanz_1_CG10730 and ATTanz_1_CG11160 and ATTanz_1_1G15490 and ATTanz_1_1G42390 and ATTanz_1_1G59910 and ATTanz_1_1G70640 and ATTanz_1_2G14190 and ATTanz_1_2G29960 and ATTanz_1_3G30260 and ATTanz_1_4G14150 and ATTanz_1_5G66040 and AtCg00070 and AtCg00080 and AtCg00220 and AtCg00270 and AtCg00300 and AtCg00550 and AtCg00560 and AtCg00570 and AtCg00580 and AtCg00690 and AtCg00700) or (ATTanz_1_CG10300 and ATTanz_1_CG10540 and ATTanz_1_CG10730 and ATTanz_1_CG10940 and ATTanz_1_1G15490 and ATTanz_1_1G42390 and ATTanz_1_1G59910 and ATTanz_1_1G70640 and ATTanz_1_2G14190 and ATTanz_1_2G29960 and ATTanz_1_3G30260 and ATTanz_1_4G14150 and ATTanz_1_5G66040 and AtCg00070 and AtCg00080 and AtCg00220 and AtCg00270 and AtCg00300 and AtCg00550 and AtCg00560 and AtCg00570 and AtCg00580 and AtCg00690 and AtCg00700) or (ATTanz_1_CG10190 and ATTanz_1_CG10430 and ATTanz_1_CG10730 and ATTanz_1_CG11160 and ATTanz_1_1G15490 and ATTanz_1_1G42390 and ATTanz_1_1G59910 and ATTanz_1_1G70640 and ATTanz_1_2G14190 and ATTanz_1_2G29960 and ATTanz_1_3G30260 and ATTanz_1_4G14150 and ATTanz_1_5G66040 and AtCg00070 and AtCg00080 and AtCg00220 and AtCg00270 and AtCg00300 and AtCg00550 and AtCg00560 and AtCg00570 and AtCg00580 and AtCg00690 and AtCg00700) or (ATTanz_1_CG10110 and ATTanz_1_CG10430 and ATTanz_1_CG10940 and ATTanz_1_CG11030 and ATTanz_1_1G15490 and ATTanz_1_1G42390 and ATTanz_1_1G59910 and ATTanz_1_1G70640 and ATTanz_1_2G14190 and ATTanz_1_2G29960 and ATTanz_1_3G30260 and ATTanz_1_4G14150 and ATTanz_1_5G66040 and AtCg00070 and AtCg00080 and AtCg00220 and AtCg00270 and AtCg00300 and AtCg00550 and AtCg00560 and AtCg00570 and AtCg00580 and AtCg00690 and AtCg00700) or (ATTanz_1_CG10110 and ATTanz_1_CG10430 and ATTanz_1_CG10930 and ATTanz_1_CG11040 and ATTanz_1_1G15490 and ATTanz_1_1G42390 and ATTanz_1_1G59910 and ATTanz_1_1G70640 and ATTanz_1_2G14190 and ATTanz_1_2G29960 and ATTanz_1_3G30260 and ATTanz_1_4G14150 and ATTanz_1_5G66040 and AtCg00070 and AtCg00080 and AtCg00220 and AtCg00270 and AtCg00300 and AtCg00550 and AtCg00560 and AtCg00570 and AtCg00580 and AtCg00690 and AtCg00700) or (ATTanz_1_CG10040 and ATTanz_1_CG10500 and ATTanz_1_CG10940 and ATTanz_1_CG11030 and ATTanz_1_1G15490 and ATTanz_1_1G42390 and ATTanz_1_1G59910 and ATTanz_1_1G70640 and ATTanz_1_2G14190 and ATTanz_1_2G29960 and ATTanz_1_3G30260 and ATTanz_1_4G14150 and ATTanz_1_5G66040 and AtCg00070 and AtCg00080 and AtCg00220 and AtCg00270 and AtCg00300 and AtCg00550 and AtCg00560 and AtCg00570 and AtCg00580 and AtCg00690 and AtCg00700) or (ATTanz_1_CG10040 and ATTanz_1_CG10500 and ATTanz_1_CG10930 and ATTanz_1_CG11040 and ATTanz_1_1G15490 and ATTanz_1_1G42390 and ATTanz_1_1G59910 and ATTanz_1_1G70640 and ATTanz_1_2G14190 and ATTanz_1_2G29960 and ATTanz_1_3G30260 and ATTanz_1_4G14150 and ATTanz_1_5G66040 and AtCg00070 and AtCg00080 and AtCg00220 and AtCg00270 and AtCg00300 and AtCg00550 and AtCg00560 and AtCg00570 and AtCg00580 and AtCg00690 and AtCg00700) or (ATTanz_1_CG10300 and ATTanz_1_CG10430 and ATTanz_1_CG10730 and ATTanz_1_CG11040 and ATTanz_1_1G15490 and ATTanz_1_1G42390 and ATTanz_1_1G59910 and ATTanz_1_1G70640 and ATTanz_1_2G14190 and ATTanz_1_2G29960 and ATTanz_1_3G30260 and ATTanz_1_4G14150 and ATTanz_1_5G66040 and AtCg00070 and AtCg00080 and AtCg00220 and AtCg00270 and AtCg00300 and AtCg00550 and AtCg00560 and AtCg00570 and AtCg00580 and AtCg00690 and AtCg00700) or (ATTanz_1_CG10190 and ATTanz_1_CG10540 and ATTanz_1_CG10730 and ATTanz_1_CG11040 and ATTanz_1_1G15490 and ATTanz_1_1G42390 and ATTanz_1_1G59910 and ATTanz_1_1G70640 and ATTanz_1_2G14190 and ATTanz_1_2G29960 and ATTanz_1_3G30260 and ATTanz_1_4G14150 and ATTanz_1_5G66040 and AtCg00070 and AtCg00080 and AtCg00220 and AtCg00270 and AtCg00300 and AtCg00550 and AtCg00560 and AtCg00570 and AtCg00580 and AtCg00690 and AtCg00700) or (ATTanz_1_CG10110 and ATTanz_1_CG10500 and ATTanz_1_CG10730 and ATTanz_1_CG11160 and